Cardiolipin Biosynthesis CL(11:0/11:0/16:0/i-24:0) (SMP0182586, PW184278)

Organism: Homo sapiens
Category: Metabolite Pathway / Metabolic

Summary
Cardiolipin (CL) is an important component of the inner mitochondrial membrane where it constitutes about 20% of the total lipid composition. It is essential for the optimal function of numerous enzymes that are involved in mitochondrial energy metabolism (Wikipedia). Cardiolipin biosynthesis occurs mainly in the mitochondria, but there also exists an alternative synthesis route for CDP-diacylglycerol that takes place in the endoplasmic reticulum. This second route may supplement this pathway. All membrane-localized enzymes are coloured dark green in the image. First, dihydroxyacetone phosphate (or glycerone phosphate) from glycolysis is used by the cytosolic enzyme glycerol-3-phosphate dehydrogenase [NAD(+)] to synthesize sn-glycerol 3-phosphate. Second, the mitochondrial outer membrane enzyme glycerol-3-phosphate acyltransferase esterifies an acyl-group to the sn-1 position of sn-glycerol 3-phosphate to form 1-acyl-sn-glycerol 3-phosphate (lysophosphatidic acid or LPA). Third, the enzyme 1-acyl-sn-glycerol-3-phosphate acyltransferase converts LPA into phosphatidic acid (PA or 1,2-diacyl-sn-glycerol 3-phosphate) by esterifying an acyl-group to the sn-2 position of the glycerol backbone. PA is then transferred to the inner mitochondrial membrane to continue cardiolipin synthesis. Fourth, magnesium-dependent phosphatidate cytidylyltransferase catalyzes the conversion of PA into CDP-diacylglycerol. Fifth, CDP-diacylglycerol--glycerol-3-phosphate 3-phosphatidyltransferase synthesizes phosphatidylglycerophosphate (PGP). Sixth, phosphatidylglycerophosphatase and protein-tyrosine phosphatase dephosphorylates PGP to form phosphatidylglycerol (PG). Last, cardiolipin synthase catalyzes the synthesis of cardiolipin by transferring a phosphatidyl group from a second CDP-diacylglycerol to PG. It requires a divalent metal cation cofactor.

Reactions among these elements
1. Dihydroxyacetone phosphate + NADH => Glycerol 3-phosphate + NAD; catalyst: Glycerol-3-phosphate dehydrogenase [NAD(+)], cytoplasmic (GPD1)

Proteins
Glycerol-3-phosphate dehydrogenase [NAD(+)], cytoplasmic (GPD1, P21695); 1-Acyl-sn-glycerol-3-phosphate acyltransferase epsilon (AGPAT5, Q9NUQ2); Phosphatidate cytidylyltransferase 2 (CDS2, O95674); CDP-diacylglycerol--glycerol-3-phosphate 3-phosphatidyltransferase, mitochondrial (PGS1, Q32NB8); Phosphatidylglycerophosphatase and protein-tyrosine phosphatase 1 (PTPMT1, Q8WUK0); Cardiolipin synthase (CRLS1, Q9UJA2); Glycerol-3-phosphate acyltransferase

Genes in the diagram
GPAM

Metabolites
Coenzyme A; Cytidine monophosphate; Cytidine triphosphate; Dihydroxyacetone phosphate; Glycerol 3-phosphate; Hydrogen Ion; NAD; NADH; PG(16:0/16:0); Phosphate; Pyrophosphate; Undecanoyl-CoA; Water

References
PMID 16678169, PMID 21173190, PMID 22409430, PMID 18238778, PMID 16460752, PMID 24549054, PMID 7772607, PMID 14702039, PMID 17974005